lane121s003995_shovill (franciscozorrilla/soil_auxo): Carbohydrates and related molecules
Organism: an organism or community that the file does not name
11 reactions and 8 genes.
The model file names no subsystems; reactions are grouped by the subsystem or pathway that their identifiers have in BiGG, VMH, KEGG or MetaCyc, so a group may be only a fragment of its pathway.

reaction | equation | compartment | EC | gene rule | PMID
Aldehyde dehydrogenase  propanal  NAD | H2O + NAD+ + Propanal → 2 H+ + NADH + Propionate (n-C3:0) | cytosol | - | contig00016_135 | -
Aldehyde dehydrogenase  aminoacetaldehyde  NAD | Aminoacetaldehyde C2H5NO + H2O + NAD+ → Glycine + 2 H+ + NADH | cytosol | - | contig00016_135 | -
Aldehyde dehydrogenase  methylmalonate semialdehyde  NAD | H2O + S Methylmalonate semialdehyde + NAD+ → 2 H+ + Methylmalonate + NADH | cytosol | - | contig00016_135 | -
Aldehyde dehydrogenase  hexanal  NAD | H2O + Hexanal + NAD+ → 2 H+ + Hexanoate (n-C6:0) + NADH | cytosol | 1.2.1.3, 1.2.1.36, 1.2.1.48, 1.2.1.5 | contig00016_135 | -
FORAMD | Formamide + H2O → Formate + Ammonium | cytosol | 3.5.1.49 | contig00016_65 | -
Galactarate dehydratase | D Galactarate → 5 Dehydro 4 deoxy D glucarate + H2O | cytosol | 4.2.1.42 | contig00002_28 | -
5 dehydro 4 deoxyglucarate dehydratase | 5 Dehydro 4 deoxy D glucarate + H+ → 2 5 Dioxopentanoate + CO2 + H2O | cytosol | - | contig00003_247 | -
5 dehydro 4 deoxyglucarate aldolase | 5 Dehydro 4 deoxy D glucarate → 2 Hydroxy 3 oxopropanoate + Pyruvate | cytosol | 4.1.2.20 | - | -
2 hydroxy 3 oxopropionate reductase  NAD | (R)-Glycerate + NAD+ ⇌ 2 Hydroxy 3 oxopropanoate + H+ + NADH | cytosol | 1.1.1.60 | contig00001_109 | -
Inositol catabolic reactions  lumped | 2-Inosose + ATP → ADP + Dihydroxyacetone phosphate + 2 H+ + Malonate semialdehyde | cytosol | - | contig00006_229 and contig00006_231 | -
Maltodextrin glucosidase  dextrin | Dextrin + 2 H2O → 2 D-Glucose | cytosol | - | contig00018_26 | -

Genes: contig00016_135, contig00003_247, contig00016_65, contig00002_28, contig00001_109, contig00006_229, contig00006_231, contig00018_26